Oxidative Phosphorylation in Saccharomyces cerevisiae S288C
Subsystem of iND750_with_groups (cnapy-org/metabolic-pathway-maps), a genome-scale metabolic model of Saccharomyces cerevisiae S288C. It holds 18 reactions and 72 genes.

1. NADH dehydrogenase  cytosolicmitochondrial, EC 1.6.99.3
   H+ [cytosol] + Ubiquinone 6 [mitochondria] + NADH [cytosol] -> NAD+ [cytosol] + Ubiquinol 6 [mitochondria]
   Genes: NDE1 or NDE2

2. ATP synthase  vacuole, EC 3.6.3.14
   Phosphate [vacuole] + ADP [vacuole] + 3 H+ [cytosol] -> ATP [vacuole] + H2O [vacuole] + 2 H+ [vacuole]
   Genes: VMA13 and VMA16 and VMA5 and VMA6 and VPH1 and VMA11 and VMA2 and VMA1 and VMA4 and VMA8 and VMA10 and VMA3 and VMA7

3. Formate  dehydrogenase  cytosolicmitochondrial, EC 1.2.2.1
   H+ [cytosol] + Formate [cytosol] + Ubiquinone 6 [mitochondria] -> CO2 [cytosol] + Ubiquinol 6 [mitochondria]

4. Inorganic diphosphatase, EC 3.6.1.1
   H2O + Diphosphate -> H+ + 2 Phosphate  (cytosol)
   Genes: IPP1

5. ATP synthase  Golgi Apparatus, EC 3.6.3.14
   Phosphate [golgi apparatus] + ADP [golgi apparatus] + 3 H+ [cytosol] -> ATP [golgi apparatus] + H2O [golgi apparatus] + 2 H+ [golgi apparatus]
   Genes: VMA13 and STV1 and VMA10 and VMA8 and VMA4 and VMA11 and VMA2 and VMA1 and VMA6 and VMA5 and VMA16 and VMA3 and VMA7

6. ATP synthase  mitochondrial, EC 3.6.3.14
   ADP [mitochondria] + 3 H+ [cytosol] + Phosphate [mitochondria] -> 2 H+ [mitochondria] + H2O [mitochondria] + ATP [mitochondria]
   Genes: (INH1 and ATP5 and ATP3 and ATP18 and ATP17 and ATP4 and ATP7 and ATP16 and ATP6 and OLI1 and ATP15 and ATP14 and ATP2 and ATP8 and ATP1) or (ATP8 and ATP3 and OLI1 and ATP15 and ATP7 and ATP5 and ATP19 and ATP14 and ATP16 and ATP18 and ATP2 and ATP20 and TIM11 and ATP6 and ATP17 and ATP4 and INH1 and ATP1)

7. Inorganic diphosphatase, EC 3.6.1.1
   Diphosphate + H2O -> 2 Phosphate + H+  (mitochondria)
   Genes: PPA2

8. Malate dehydrogenase  peroxisomal, EC 1.1.1.299, 1.1.1.37
   L-Malate + NAD+ <-> H+ + Oxaloacetate + NADH  (peroxisome/glyoxysome)
   Genes: MDH3

9. Succinate dehydrogenase  ubiquinone 6   mitochondrial, EC 1.3.5.1
   FADH2 + Ubiquinone 6 <-> FAD + Ubiquinol 6  (mitochondria)
   Genes: (SHH3 and SDH4 and SDH2 and SDH1) or (SDH2 and SDH3 and SDH4 and SDH9) or (SDH2 and SDH3 and SDH4 and SDH1) or (SDH2 and SHH4 and SDH3 and SDH1)

10. Fumarase, EC 4.2.1.2
   H2O + Fumarate <-> L-Malate  (cytosol)
   Genes: FUM1

11. Malate dehydrogenase, EC 1.1.1.299, 1.1.1.37
   L-Malate + NAD+ <-> Oxaloacetate + H+ + NADH  (cytosol)
   Genes: MDH2

12. NADH dehydrogenase  mitochondrial, EC 1.6.99.3
   NADH + Ubiquinone 6 + H+ -> NAD+ + Ubiquinol 6  (mitochondria)
   Genes: NDI1 or ACP1

13. Malate dehydrogenase  mitochondrial, EC 1.1.1.299, 1.1.1.37
   NAD+ + L-Malate <-> NADH + Oxaloacetate + H+  (mitochondria)
   Genes: MDH1

14. Ubiquinol 6 cytochrome c reductase
   Ubiquinol 6 [mitochondria] + 1.5 H+ [mitochondria] + 2 Ferricytochrome c [mitochondria] -> 2 Ferrocytochrome c [mitochondria] + Ubiquinone 6 [mitochondria] + 1.5 H+ [cytosol]
   Genes: CYT1 and COB and QCR6 and QCR9 and QCR10 and QCR8 and COR1 and RIP1 and QCR7 and QCR2

15. Cytochrome c oxidase  mitochondrial
   4 Ferrocytochrome c [mitochondria] + 6 H+ [mitochondria] + O2 [mitochondria] -> 2 H2O [mitochondria] + 4 Ferricytochrome c [mitochondria] + 6 H+ [cytosol]
   Genes: (COX6 and COX7 and COX2 and COX12 and COX9 and COX13 and COX3 and COX4 and COX1 and COX5A and COX8) or (COX5B and COX7 and COX2 and COX12 and COX9 and COX13 and COX3 and COX4 and COX1 and COX6 and COX8)

16. Fumarase  mitochondrial, EC 4.2.1.2
   H2O + Fumarate <-> L-Malate  (mitochondria)
   Genes: FUM1

17. Succinate dehydrogenase, EC 1.3.5.1
   FAD + Succinate <-> Fumarate + FADH2  (mitochondria)
   Genes: (SHH3 and SDH4 and SDH2 and SDH1) or (SDH2 and SDH3 and SDH4 and SDH9) or (SDH2 and SDH3 and SDH4 and SDH1) or (SDH2 and SHH4 and SDH3 and SDH1)

18. Fumarate reductase, EC 1.3.5.1
   FADH2 + Fumarate -> Succinate + FAD  (mitochondria)
   Genes: OSM1